# Cardiolipin Biosynthesis CL(i-14:0/i-12:0/i-18:0/a-17:0) (SMP0061865, PW062817)

Organism: Homo sapiens
Category: Metabolite Pathway / Disease

## Description
Cardiolipin (CL) is an important component of the inner mitochondrial membrane where it constitutes about 20% of the total lipid composition. It is essential for the optimal function of numerous enzymes that are involved in mitochondrial energy metabolism. (Wikipedia) Cardiolipin biosynthesis occurs mainly in the mitochondria, but there also exists an alternative synthesis route for CDP-diacylglycerol that takes place in the endoplasmic reticulum. This second route may supplement this pathway. All membrane-localized enzymes are coloured dark green in the image. First, dihydroxyacetone phosphate (or glycerone phosphate) from glycolysis is used by the cytosolic enzyme glycerol-3-phosphate dehydrogenase [NAD(+)] to synthesize sn-glycerol 3-phosphate. Second, the mitochondrial outer membrane enzyme glycerol-3-phosphate acyltransferase esterifies an acyl-group to the sn-1 position of sn-glycerol 3-phosphate to form 1-acyl-sn-glycerol 3-phosphate (lysophosphatidic acid or LPA). Third, the enzyme 1-acyl-sn-glycerol-3-phosphate acyltransferase converts LPA into phosphatidic acid (PA or 1,2-diacyl-sn-glycerol 3-phosphate) by esterifying an acyl-group to the sn-2 position of the glycerol backbone. PA is then transferred to the inner mitochondrial membrane to continue cardiolipin synthesis. Fourth, magnesium-dependent phosphatidate cytidylyltransferase catalyzes the conversion of PA into CDP-diacylglycerol. Fifth, CDP-diacylglycerol--glycerol-3-phosphate 3-phosphatidyltransferase synthesizes phosphatidylglycerophosphate (PGP). Sixth, phosphatidylglycerophosphatase and protein-tyrosine phosphatase dephosphorylates PGP to form phosphatidylglycerol (PG). Last, cardiolipin synthase catalyzes the synthesis of cardiolipin by transferring a phosphatidyl group from a second CDP-diacylglycerol to PG. It requires a divalent metal cation cofactor. Newly synthesized cardiolipins undergo remodeling, a process carried out by the enzyme tafazzin. A mutated tafazzin gene disrupts this post-synthetic remodeling and causes Barth syndrome (BTHS), an X-linked human disease (PMID: 16973164). BTHS patients seem to lack acyl specificity and consequently, many potential cardiolipin species can exist (PMID: 16226238).

## Reactions
1. NADH + Dihydroxyacetone phosphate + Hydrogen Ion => NAD + Glycerol 3-phosphate; catalysed by Glycerol-3-phosphate dehydrogenase [NAD(+)], cytoplasmic (GPD1)
2. Isotetradecanoyl-CoA + Glycerol 3-phosphate => Coenzyme A + LPA(i-14:0/0:0); catalysed by Glycerol-3-phosphate acyltransferase 1, mitochondrial (GPAM)
3. LPA(i-14:0/0:0) + Isododecanoyl-CoA => Coenzyme A + PA(i-14:0/i-12:0); catalysed by 1-acyl-sn-glycerol-3-phosphate acyltransferase epsilon (AGPAT5)
4. PA(i-14:0/i-12:0) + Cytidine triphosphate => CDP-DG(i-14:0/i-12:0) + Pyrophosphate; catalysed by Phosphatidate cytidylyltransferase 2 (CDS2); EC 2.7.7.41
5. CDP-DG(i-14:0/i-12:0) + Glycerol 3-phosphate => Cytidine monophosphate + PGP(i-14:0/i-12:0); catalysed by CDP-diacylglycerol--glycerol-3-phosphate 3-phosphatidyltransferase, mitochondrial (PGS1); EC 2.7.8.5
6. Water + PGP(i-14:0/i-12:0) => PG(i-14:0/i-12:0) + Phosphate; catalysed by Phosphatidylglycerophosphatase and protein-tyrosine phosphatase 1 (PTPMT1)
7. PG(i-14:0/i-12:0) + CDP-DG(i-18:0/a-17:0) => CL(i-14:0/i-12:0/i-18:0/a-17:0) + Cytidine monophosphate; catalysed by Cardiolipin synthase (CRLS1)

## Linked pathways
Glycolysis via Dihydroxyacetone phosphate

## Proteins
Phosphatidate cytidylyltransferase 2 (CDS2, O95674); Cardiolipin synthase (CRLS1, Q9UJA2); CDP-diacylglycerol--glycerol-3-phosphate 3-phosphatidyltransferase, mitochondrial (PGS1, Q32NB8); Glycerol-3-phosphate acyltransferase 1, mitochondrial (GPAM, Q9HCL2); Glycerol-3-phosphate dehydrogenase [NAD(+)], cytoplasmic (GPD1, P21695); Phosphatidylglycerophosphatase and protein-tyrosine phosphatase 1 (PTPMT1, Q8WUK0); 1-acyl-sn-glycerol-3-phosphate acyltransferase epsilon (AGPAT5, Q9NUQ2)

## Metabolites
CDP-DG(i-14:0/i-12:0); CDP-DG(i-18:0/a-17:0); CL(i-14:0/i-12:0/i-18:0/a-17:0); Coenzyme A; Cytidine monophosphate; Cytidine triphosphate; Dihydroxyacetone phosphate; Glycerol 3-phosphate; Hydrogen Ion; Isododecanoyl-CoA; Isotetradecanoyl-CoA; LPA(i-14:0/0:0); NAD; NADH; PA(i-14:0/i-12:0); PG(i-14:0/i-12:0); PGP(i-14:0/i-12:0); Phosphate; Pyrophosphate; Water

## References
PMID 16678169, PMID 21173190, PMID 22409430, PMID 18238778, PMID 16460752, PMID 24549054, PMID 7772607, PMID 14702039, PMID 17974005